One subsystem of L_lactis_NZ9000 (DriesClose/Validation-PaRMMoSaHN), a genome-scale metabolic model of an organism or community that the file does not name: 6 reactions and 1 gene.

reaction | equation | compartment | EC | gene rule | PMID
ATP:NAD+ 2'-phosphotransferase | ATP + NAD => H+ + ADP + NADP | cytosol | 2.7.1.23 | KDHFCO_02020 | -
NAD kinase (GTP) | NAD + GTP => H+ + NADP + GDP | cytosol | 2.7.1.23 | KDHFCO_02020 | -
NAD kinase (dATP) | NAD + dATP => H+ + NADP + dADP | cytosol | 2.7.1.23 | KDHFCO_02020 | -
NAD kinase (dGTP) | NAD + dGTP => H+ + NADP + dGDP | cytosol | 2.7.1.23 | KDHFCO_02020 | -
NAD kinase (dCTP) | NAD + dCTP => H+ + NADP + dCDP | cytosol | 2.7.1.23 | KDHFCO_02020 | -
NAD kinase (dTTP) | NAD + TTP => H+ + NADP + dTDP | cytosol | 2.7.1.23 | KDHFCO_02020 | -

Subsystem: NAD phosphorylation and transhydrogenation